One subsystem of iGD1575 (diCenzo-GC/Tn-Core), a genome-scale metabolic model of an organism or community that the file does not name: 10 reactions and 9 genes.
The model file names no subsystems; reactions are grouped by the subsystem or pathway that their identifiers have in BiGG, VMH, KEGG or MetaCyc, so a group may be only a fragment of its pathway.

- Maltose <-> TRHL in the cytosol. Maltose alpha-D-glucosylmutase (EC 5.4.99.16), encoded by smb20099.
- Glucose-1-phosphate + CTP <-> PPi + CDP-glucose in the cytosol. CTP:D-glucose-1-phosphate cytidylyltransferase (EC 2.7.7.33), encoded by smb21416 or smb21059 or smb21058.
- ATP + Glucose-1-phosphate <-> PPi + ADPglucose in the cytosol. ATP:alpha-D-glucose-1-phosphate adenyltransferase (EC 2.7.7.27), encoded by smc03923.
- H2O + Maltose -> 2 D-Glucose in the cytosol. alpha D Glucoside glucohydrolase maltose (EC 3.2.1.20), encoded by smc01532 or smc03064.
- H+ + UDPglucuronate <-> CO2 + UDP-xylose in the cytosol. UDP-D-glucuronate carboxy-lyase (EC 4.1.1.35), encoded by smb20458.
- H2O + Trehalose 6-phosphate -> H+ + Phosphate + TRHL in the cytosol. Trehalose-6-phosphate phosphohydrolase (EC 3.1.3.12), encoded by unknown gene.
- H2O + Sucrose -> D-Glucose + D-Fructose in the cytosol. alpha D Glucoside glucohydrolase sucrose (EC 3.2.1.20), encoded by smc01532 or smc03064.
- H2O + CELB <-> 2 beta-D-Glucose in the cytosol. cellobiose glucohydrolase (EC 3.2.1.21), encoded by smc03160.
- H2O + Gentiobiose <-> 2 beta-D-Glucose in the cytosol. gentiobiose glucohydrolase (EC 3.2.1.21), encoded by smc03160.
- H2O + Salicin <-> beta-D-Glucose + SALC in the cytosol. salicin glucohydrolase (EC 3.2.1.21), encoded by smc03160.

Genes: smb20099, smb21416, smb21059, smb21058, smc03923, smc01532, smc03064, smb20458, smc03160

Subsystem: Starch and sucrose metabolism